Selenocompound metabolism - Halomonas sp. A020
KEGG pathway haaz00450
Organism: Halomonas sp. A020 (Prokaryotes > Bacteria > other Gammaproteobacteria > Halomonas)
Projected from a reference pathway through KEGG orthologs, so not all of it need apply to this organism.
Class: Metabolism > Metabolism of other amino acids

Reactions
  L-Selenocysteine => L-Alanine + Hydrogen selenide. L-Selenocysteine + Reduced acceptor <=> Hydrogen selenide + L-Alanine + Acceptor (R03599, EC 4.4.1.16). Catalysed by cysteine desulfurase / selenocysteine lyase: HaloA020_25140.
  Hydrogen selenide => Selenophosphoric acid. ATP + Hydrogen selenide + H2O <=> AMP + Selenophosphoric acid + Orthophosphate (R03595, EC 2.7.9.3). Catalysed by selenide, water dikinase: selD (HaloA020_05670).
  Selenate => Adenylyl selenate. ATP + Selenate <=> Diphosphate + Adenylyl selenate (R04929, EC 2.7.7.4). Catalysed by sulfate adenylyltransferase subunit 1: cysN (HaloA020_34610); sulfate adenylyltransferase subunit 2: cysD (HaloA020_34620).
  L-Selenocystathionine => Selenohomocysteine. L-Selenocystathionine + H2O <=> Selenohomocysteine + Ammonia + Pyruvate (R04941, EC 4.4.1.13). Catalysed by cysteine-S-conjugate beta-lyase: HaloA020_15650.
  Selenohomocysteine => L-Selenomethionine. Selenohomocysteine + 5-Methyltetrahydropteroyltri-L-glutamate <=> L-Selenomethionine + Tetrahydropteroyltri-L-glutamate (R09365, EC 2.1.1.13, 2.1.1.14). Catalysed by 5-methyltetrahydrofolate--homocysteine methyltransferase: metH (HaloA020_30260); 5-methyltetrahydropteroyltriglutamate--homocysteine methyltransferase: metE_1 (HaloA020_01700), metE_2 (HaloA020_04950).
  L-Selenomethionine => Selenomethionyl-tRNA(Met). ATP + L-Selenomethionine + tRNA(Met) <=> AMP + Diphosphate + Selenomethionyl-tRNA(Met) (R04773, EC 6.1.1.10). Catalysed by methionyl-tRNA synthetase: metG (HaloA020_31250).
  Selenite => Hydrogen selenide. Hydrogen selenide + 3 NADP+ + 3 H2O <=> Selenite + 3 NADPH + 5 H+ (R03596, EC 1.8.1.9). Catalysed by thioredoxin reductase (NADPH): trxB (HaloA020_05860).
  Methylselenic acid => Methaneselenol. 2 NADPH + 2 H+ + Methylselenic acid <=> 2 NADP+ + 2 H2O + Methaneselenol (R09372, EC 1.8.1.9). Catalysed by thioredoxin reductase (NADPH): trxB.
